One subsystem of SRR9205974.asm1 (Gibbons-Lab/2021_microbiome_course_data), a genome-scale metabolic model of an organism or community that the file does not name: 5 reactions and 6 genes.
The model file names no subsystems; reactions are grouped by the subsystem or pathway that their identifiers have in BiGG, VMH, KEGG or MetaCyc, so a group may be only a fragment of its pathway.

- ATP + CoA + Propionate (n-C3:0) → AMP + Propanoyl-CoA + Diphosphate in the cytosol. Acetyl-CoA synthase (propionate) (EC 6.2.1.17), encoded by k141_1982_407. MetaNetX MNXR95222.
- CoA + Propionyladenylate ⇌ AMP + Propanoyl-CoA in the cytosol. PACPT_1, encoded by k141_1982_407.
- ATP + Bicarbonate + Propanoyl-CoA → ADP + H+ + (S)-Methylmalonyl-CoA + Phosphate in the cytosol. Propionyl-CoA carboxylase (EC 6.4.1.3), encoded by k141_1330_106 or k141_1943_43 or k141_2026_6 or k141_699_2 or (k141_1943_43 and k141_699_4). Rhea 23720, 23721; KEGG R01859; MetaNetX MNXR103100.
- ATP + Propionate (n-C3:0) ⇌ Propionyladenylate + Diphosphate in the cytosol. APAT_1, encoded by k141_1982_407.
- CoA + (S)-Methylmalonate semialdehyde + NAD+ → CO2 + NADH + Propanoyl-CoA in the cytosol. (S)-Methylmalonate semialdehyde:NAD+ oxidoreductase (CoA-propanoylating) (EC 1.2.1.27), no gene assigned. Rhea 31047, 31048; KEGG R00935; MetaNetX MNXR101666.

Subsystem: Propanoate metabolism